One carbon pool by folate in Lacticaseibacillus rhamnosus
Subsystem of Lactobacillus rhamnosus strain 784_LRHA (Tjmoutinho/Lactobacillus), a genome-scale metabolic model of Lacticaseibacillus rhamnosus. It holds 11 reactions and 7 genes.
The model file names no subsystems; reactions are grouped by the subsystem or pathway that their identifiers have in BiGG, VMH, KEGG or MetaCyc, so a group may be only a fragment of its pathway.

1. 5-methyltetrahydrofolate:NADP+ oxidoreductase, EC 1.5.1.20
   NADP + 5-Methyltetrahydrofolate <-> NADPH + H+ + 5-10-Methylenetetrahydrofolate  (cytosol)
   Genes: 47715__SBML_DOTpSBML_DOT__peg_._2643

2. 5,10-methylenetetrahydrofolate:NADP+ oxidoreductase, EC 1.5.1.5
   NADP + 5-10-Methylenetetrahydrofolate <-> NADPH + 5-10-Methenyltetrahydrofolate  (cytosol)
   Genes: 47715__SBML_DOTpSBML_DOT__peg_._2736 and 47715__SBML_DOTpSBML_DOT__peg_._2736

3. 5,10-Methenyltetrahydrofolate 5-hydrolase(decyclizing), EC 3.5.4.9
   H2O + 5-10-Methenyltetrahydrofolate <-> H+ + 10-Formyltetrahydrofolate  (cytosol)
   Genes: 47715__SBML_DOTpSBML_DOT__peg_._2901 or (47715__SBML_DOTpSBML_DOT__peg_._2736 and 47715__SBML_DOTpSBML_DOT__peg_._2736)

4. Formate:tetrahydrofolate ligase (ADP-forming), EC 6.3.4.3
   ATP + Formate + Tetrahydrofolate <-> ADP + Phosphate + 10-Formyltetrahydrofolate  (cytosol)
   Genes: 47715__SBML_DOTpSBML_DOT__peg_._2901

5. rxn03005, EC 2.1.2.2
   2 H+ + Tetrahydrofolate + N-Formyl-GAR <-> H2O + 5-10-Methenyltetrahydrofolate + GAR  (cytosol)
   Genes: 47715__SBML_DOTpSBML_DOT__peg_._848

6. S-Aminomethyldihydrolipoylprotein:(6S)-tetrahydrofolate aminomethyltransferase (ammonia-forming), EC 2.1.2.10
   H2O + 5-10-Methenyltetrahydrofolate <-> H+ + 5-Formyltetrahydrofolate  (cytosol)
   Genes: 47715__SBML_DOTpSBML_DOT__peg_._848

7. 5-Formyltetrahydrofolate:L-glutamate N-formiminotransferase, EC 2.1.2.5
   L-Glutamate + 5-Formyltetrahydrofolate <-> H+ + Tetrahydrofolate + N-Formyl-L-glutamate  (cytosol)
   Genes: 47715__SBML_DOTpSBML_DOT__peg_._2723

8. 5,6,7,8-Tetrahydrofolate:NADP+ oxidoreductase, EC 1.5.1.3
   NADP + Tetrahydrofolate <-> NADPH + H+ + Dihydrofolate  (cytosol)
   Genes: 47715__SBML_DOTpSBML_DOT__peg_._574

9. Dihydrofolate:NADP+ oxidoreductase, EC 1.5.1.3
   NADP + Dihydrofolate <-> NADPH + H+ + Folate  (cytosol)
   Genes: 47715__SBML_DOTpSBML_DOT__peg_._574

10. 5-Formyltetrahydrofolate cyclo-ligase (ADP-forming), EC 6.3.3.2
   ATP + 5-Formyltetrahydrofolate -> ADP + Phosphate + 5-10-Methenyltetrahydrofolate  (cytosol)
   Genes: 47715__SBML_DOTpSBML_DOT__peg_._1572

11. 5-methyltetrahydrofolate:NAD+ oxidoreductase, EC 1.5.1.20
   NAD + 5-Methyltetrahydrofolate <-> NADH + H+ + 5-10-Methylenetetrahydrofolate  (cytosol)
   Genes: 47715__SBML_DOTpSBML_DOT__peg_._2643

Genes: 47715__SBML_DOTpSBML_DOT__peg_._2643, 47715__SBML_DOTpSBML_DOT__peg_._2736, 47715__SBML_DOTpSBML_DOT__peg_._2723, 47715__SBML_DOTpSBML_DOT__peg_._2901, 47715__SBML_DOTpSBML_DOT__peg_._1572, 47715__SBML_DOTpSBML_DOT__peg_._848, 47715__SBML_DOTpSBML_DOT__peg_._574